AGORA2 Escherichia coli 93 001: Transport, periplasmatic (part 1 of 6)
Organism: Escherichia coli 93 001
1140 reactions.

reaction | equation | compartment | EC | gene rule | PMID
1,5-Diaminopentane diffusion extracellular to periplasm | 1,5-Diaminopentane [extracellular space] ⇌ 1,5-Diaminopentane [periplasm] | several | - | - | -
Lysine/Cadaverine antiporter, periplasmatic | 1,5-Diaminopentane [cytosol] + H+ [periplasm] + L-lysine [periplasm] ⇌ 1,5-Diaminopentane [periplasm] + H+ [cytosol] + L-lysine [cytosol] | several | - | - | -
L-lysine reversible transport via proton symport, periplasmatic | H+ [periplasm] + L-lysine [periplasm] ⇌ H+ [cytosol] + L-lysine [cytosol] | several | - | - | -
L-lysine transport out via proton antiport (cytoplasm to extracellular), periplasmatic | H+ [periplasm] + L-lysine [cytosol] → H+ [cytosol] + L-lysine [periplasm] | several | - | - | -
L-lysine diffusion extracellular to periplasm | L-lysine [extracellular space] ⇌ L-lysine [periplasm] | several | - | - | -
1,5-Diaminopentane (cadaverine) export, periplasmatic | 1,5-Diaminopentane [cytosol] → 1,5-Diaminopentane [periplasm] | several | - | - | -
1-hydroxy S-ibuprofen-glucuronide diffusion extracellular to periplasm | 1-hydroxy S-ibuprofen-glucuronide [extracellular space] ⇌ 1-hydroxy S-ibuprofen-glucuronide [periplasm] | several | - | - | -
Glucuronate transport in via proton symport (in),1-hydroxy S-ibuprofen-glucuronide, periplasmatic | 1-hydroxy S-ibuprofen-glucuronide [periplasm] + H+ [periplasm] → 1-hydroxy S-ibuprofen-glucuronide [cytosol] + H+ [cytosol] | several | - | - | -
beta-glucuronidase reaction product export,1-hydroxy S-ibuprofen, periplasmatic | 1-hydroxy S-ibuprofen [cytosol] → 1-hydroxy S-ibuprofen [periplasm] | several | - | - | -
1-hydroxy S-ibuprofen diffusion extracellular to periplasm | 1-hydroxy S-ibuprofen [extracellular space] ⇌ 1-hydroxy S-ibuprofen [periplasm] | several | - | - | -
1-OH-midazolam-glucuronide diffusion extracellular to periplasm | 1-OH-midazolam-glucuronide [extracellular space] ⇌ 1-OH-midazolam-glucuronide [periplasm] | several | - | - | -
Glucuronate transport in via proton symport 1-OH-midazolam-glucuronide, periplasmatic | 1-OH-midazolam-glucuronide [periplasm] + H+ [periplasm] → 1-OH-midazolam-glucuronide [cytosol] + H+ [cytosol] | several | - | - | -
beta-glucuronidase reaction product export 1-OH-midazolam, periplasmatic | 1-OH-midazolam [cytosol] → 1-OH-midazolam [periplasm] | several | - | - | -
1-OH-midazolam diffusion extracellular to periplasm | 1-OH-midazolam [extracellular space] ⇌ 1-OH-midazolam [periplasm] | several | - | - | -
2-Dehydro-3-deoxy-D-gluconate diffusion extracellular to periplasm | 2-Dehydro-3-deoxy-D-gluconate [extracellular space] ⇌ 2-Dehydro-3-deoxy-D-gluconate [periplasm] | several | - | - | -
2-dehydro-3-deoxy-D-gluconate transport via proton symport, reversible, periplasmatic | 2-Dehydro-3-deoxy-D-gluconate [periplasm] + H+ [periplasm] ⇌ 2-Dehydro-3-deoxy-D-gluconate [cytosol] + H+ [cytosol] | several | - | - | -
2-Demethylmenaquinone 8 diffusion extracellular to periplasm | 2-Demethylmenaquinone 8 [extracellular space] ⇌ 2-Demethylmenaquinone 8 [periplasm] | several | - | - | -
2-Demethylmenaquinone 8 uptake via ABC transporter, periplasmatic | 2-Demethylmenaquinone 8 [periplasm] + ATP [cytosol] + H2O [cytosol] → 2-Demethylmenaquinone 8 [cytosol] + ADP [cytosol] + H+ [cytosol] + phosphate [cytosol] | several | - | - | -
2-hydroxy-atorvastatin-acyl-glucuronide diffusion extracellular to periplasm | 2-hydroxy-atorvastatin-acyl-glucuronide [extracellular space] ⇌ 2-hydroxy-atorvastatin-acyl-glucuronide [periplasm] | several | - | - | -
Glucuronate transport in via proton symport 2-hydroxy-atorvastatin-acyl-glucuronide, periplasmatic | 2-hydroxy-atorvastatin-acyl-glucuronide [periplasm] + H+ [periplasm] → 2-hydroxy-atorvastatin-acyl-glucuronide [cytosol] + H+ [cytosol] | several | - | - | -
beta-glucuronidase reaction product export 2-hydroxy-atorvastatin-acid / ortho-hydroxy-atorvastatin acid, periplasmatic | 2-hydroxy-atorvastatin-acid / ortho-hydroxy-atorvastatin acid [cytosol] → 2-hydroxy-atorvastatin-acid / ortho-hydroxy-atorvastatin acid [periplasm] | several | - | - | -
2-hydroxy-atorvastatin-acid / ortho-hydroxy-atorvastatin acid diffusion extracellular to periplasm | 2-hydroxy-atorvastatin-acid / ortho-hydroxy-atorvastatin acid [extracellular space] ⇌ 2-hydroxy-atorvastatin-acid / ortho-hydroxy-atorvastatin acid [periplasm] | several | - | - | -
2-hydroxy-atorvastatin-lactone-glucuronide diffusion extracellular to periplasm | 2-hydroxy-atorvastatin-lactone-glucuronide [extracellular space] ⇌ 2-hydroxy-atorvastatin-lactone-glucuronide [periplasm] | several | - | - | -
Glucuronate transport in via proton symport 2-hydroxy-atorvastatin-lactone-glucuronide, periplasmatic | 2-hydroxy-atorvastatin-lactone-glucuronide [periplasm] + H+ [periplasm] → 2-hydroxy-atorvastatin-lactone-glucuronide [cytosol] + H+ [cytosol] | several | - | - | -
beta-glucuronidase reaction product export 2-hydroxy-atorvastatin-lactone / ortho-hydroxy-atorvastatin lactone, periplasmatic | 2-hydroxy-atorvastatin-lactone / ortho-hydroxy-atorvastatin lactone [cytosol] → 2-hydroxy-atorvastatin-lactone / ortho-hydroxy-atorvastatin lactone [periplasm] | several | - | - | -
2-hydroxy-atorvastatin-lactone / ortho-hydroxy-atorvastatin lactone diffusion extracellular to periplasm | 2-hydroxy-atorvastatin-lactone / ortho-hydroxy-atorvastatin lactone [extracellular space] ⇌ 2-hydroxy-atorvastatin-lactone / ortho-hydroxy-atorvastatin lactone [periplasm] | several | - | - | -
2-hydroxy S-ibuprofen-glucuronide diffusion extracellular to periplasm | 2-hydroxy S-ibuprofen-glucuronide [extracellular space] ⇌ 2-hydroxy S-ibuprofen-glucuronide [periplasm] | several | - | - | -
Glucuronate transport in via proton symport (in),2-hydroxy S-ibuprofen-glucuronide, periplasmatic | 2-hydroxy S-ibuprofen-glucuronide [periplasm] + H+ [periplasm] → 2-hydroxy S-ibuprofen-glucuronide [cytosol] + H+ [cytosol] | several | - | - | -
beta-glucuronidase reaction product export,2-hydroxy-S-ibuprofen, periplasmatic | 2-hydroxy-S-ibuprofen [cytosol] → 2-hydroxy-S-ibuprofen [periplasm] | several | - | - | -
2-hydroxy-S-ibuprofen diffusion extracellular to periplasm | 2-hydroxy-S-ibuprofen [extracellular space] ⇌ 2-hydroxy-S-ibuprofen [periplasm] | several | - | - | -
2-Oxobutanoate diffusion extracellular to periplasm | 2-Oxobutanoate [extracellular space] ⇌ 2-Oxobutanoate [periplasm] | several | - | - | -
2-Oxobutanoate transport via proton symport, reversible, periplasmatic | 2-Oxobutanoate [periplasm] + H+ [periplasm] ⇌ 2-Oxobutanoate [cytosol] + H+ [cytosol] | several | - | - | -
2-Hydroxy Carbamazepine Glucuronide diffusion extracellular to periplasm | 2-Hydroxy Carbamazepine Glucuronide [extracellular space] ⇌ 2-Hydroxy Carbamazepine Glucuronide [periplasm] | several | - | - | -
Glucuronate transport in via proton symport 2-Hydroxy Carbamazepine Glucuronide, periplasmatic | 2-Hydroxy Carbamazepine Glucuronide [periplasm] + H+ [periplasm] → 2-Hydroxy Carbamazepine Glucuronide [cytosol] + H+ [cytosol] | several | - | - | -
beta-glucuronidase reaction product export 2-Hydroxycarbamazepine, periplasmatic | 2-Hydroxycarbamazepine [cytosol] → 2-Hydroxycarbamazepine [periplasm] | several | - | - | -
2-Hydroxycarbamazepine diffusion extracellular to periplasm | 2-Hydroxycarbamazepine [extracellular space] ⇌ 2-Hydroxycarbamazepine [periplasm] | several | - | - | -
2-Hydroxymetronidazole Glucuronide diffusion extracellular to periplasm | 2-Hydroxymetronidazole Glucuronide [extracellular space] ⇌ 2-Hydroxymetronidazole Glucuronide [periplasm] | several | - | - | -
Glucuronate transport in via proton symport 2-Hydroxymetronidazole Glucuronide, periplasmatic | 2-Hydroxymetronidazole Glucuronide [periplasm] + H+ [periplasm] → 2-Hydroxymetronidazole Glucuronide [cytosol] + H+ [cytosol] | several | - | - | -
beta-glucuronidase reaction product export 2-Hydroxymetronidazole, periplasmatic | 2-Hydroxymetronidazole [cytosol] → 2-Hydroxymetronidazole [periplasm] | several | - | - | -
2-Hydroxymetronidazole diffusion extracellular to periplasm | 2-Hydroxymetronidazole [extracellular space] ⇌ 2-Hydroxymetronidazole [periplasm] | several | - | - | -
L-dopa diffusion extracellular to periplasm | L-dopa [extracellular space] ⇌ L-dopa [periplasm] | several | - | - | -
L-Dopa/Dopamine antiport, periplasmatic | L-dopa [periplasm] + Dopamine [cytosol] ⇌ L-dopa [cytosol] + Dopamine [periplasm] | several | - | - | -
Dopamine diffusion extracellular to periplasm | Dopamine [extracellular space] ⇌ Dopamine [periplasm] | several | - | - | -
3-hydroxy S-ibuprofen-glucuronide diffusion extracellular to periplasm | 3-hydroxy S-ibuprofen-glucuronide [extracellular space] ⇌ 3-hydroxy S-ibuprofen-glucuronide [periplasm] | several | - | - | -
Glucuronate transport in via proton symport (in),3-hydroxy S-ibuprofen-glucuronide, periplasmatic | 3-hydroxy S-ibuprofen-glucuronide [periplasm] + H+ [periplasm] → 3-hydroxy S-ibuprofen-glucuronide [cytosol] + H+ [cytosol] | several | - | - | -
beta-glucuronidase reaction product export,3-hydroxy S-ibuprofen, periplasmatic | 3-hydroxy S-ibuprofen [cytosol] → 3-hydroxy S-ibuprofen [periplasm] | several | - | - | -
3-hydroxy S-ibuprofen diffusion extracellular to periplasm | 3-hydroxy S-ibuprofen [extracellular space] ⇌ 3-hydroxy S-ibuprofen [periplasm] | several | - | - | -
beta-glucuronidase reaction product export 3-methoxy-acetaminophen, periplasmatic | 3-methoxy-acetaminophen [cytosol] → 3-methoxy-acetaminophen [periplasm] | several | - | - | -
3-methoxy-acetaminophen diffusion extracellular to periplasm | 3-methoxy-acetaminophen [extracellular space] ⇌ 3-methoxy-acetaminophen [periplasm] | several | - | - | -
3-Hydroxy Carbamazepine Glucuronide diffusion extracellular to periplasm | 3-Hydroxy Carbamazepine Glucuronide [extracellular space] ⇌ 3-Hydroxy Carbamazepine Glucuronide [periplasm] | several | - | - | -
Glucuronate transport in via proton symport 3-Hydroxy Carbamazepine Glucuronide, periplasmatic | 3-Hydroxy Carbamazepine Glucuronide [periplasm] + H+ [periplasm] → 3-Hydroxy Carbamazepine Glucuronide [cytosol] + H+ [cytosol] | several | - | - | -
beta-glucuronidase reaction product export 3-Hydroxycarbamazepine, periplasmatic | 3-Hydroxycarbamazepine [cytosol] → 3-Hydroxycarbamazepine [periplasm] | several | - | - | -
3-Hydroxycarbamazepine diffusion extracellular to periplasm | 3-Hydroxycarbamazepine [extracellular space] ⇌ 3-Hydroxycarbamazepine [periplasm] | several | - | - | -
3-Hydroxydesloratadine Glucuronide diffusion extracellular to periplasm | 3-Hydroxydesloratadine Glucuronide [extracellular space] ⇌ 3-Hydroxydesloratadine Glucuronide [periplasm] | several | - | - | -
Glucuronate transport in via proton symport 3-Hydroxydesloratadine Glucuronide, periplasmatic | 3-Hydroxydesloratadine Glucuronide [periplasm] + H+ [periplasm] → 3-Hydroxydesloratadine Glucuronide [cytosol] + H+ [cytosol] | several | - | - | -
beta-glucuronidase reaction product export 3-Hydroxydesloratadine, periplasmatic | 3-Hydroxydesloratadine [cytosol] → 3-Hydroxydesloratadine [periplasm] | several | - | - | -
3-Hydroxydesloratadine diffusion extracellular to periplasm | 3-Hydroxydesloratadine [extracellular space] ⇌ 3-Hydroxydesloratadine [periplasm] | several | - | - | -
3-Hydroxy N-Desethylamiodarone Glucuronide (3-Hydroxy_MDEA_Glc) (M15) diffusion extracellular to periplasm | 3-Hydroxy N-Desethylamiodarone Glucuronide (3-Hydroxy_MDEA_Glc) (M15) [extracellular space] ⇌ 3-Hydroxy N-Desethylamiodarone Glucuronide (3-Hydroxy_MDEA_Glc) (M15) [periplasm] | several | - | - | -
Glucuronate transport in via proton symport 3-Hydroxy N-Desethylamiodarone Glucuronide (3-Hydroxy_MDEA_Glc) (M15), periplasmatic | 3-Hydroxy N-Desethylamiodarone Glucuronide (3-Hydroxy_MDEA_Glc) (M15) [periplasm] + H+ [periplasm] → 3-Hydroxy N-Desethylamiodarone Glucuronide (3-Hydroxy_MDEA_Glc) (M15) [cytosol] + H+ [cytosol] | several | - | - | -
beta-glucuronidase reaction product export 3-Hydroxy N-Desethylamiodarone (3-Hydroxy_MDEA) (M8), periplasmatic | 3-Hydroxy N-Desethylamiodarone (3-Hydroxy_MDEA) (M8) [cytosol] → 3-Hydroxy N-Desethylamiodarone (3-Hydroxy_MDEA) (M8) [periplasm] | several | - | - | -
3-Hydroxy N-Desethylamiodarone (3-Hydroxy_MDEA) (M8) diffusion extracellular to periplasm | 3-Hydroxy N-Desethylamiodarone (3-Hydroxy_MDEA) (M8) [extracellular space] ⇌ 3-Hydroxy N-Desethylamiodarone (3-Hydroxy_MDEA) (M8) [periplasm] | several | - | - | -
3-Hydroxymorphinan O-Glucuronide diffusion extracellular to periplasm | 3-Hydroxymorphinan O-Glucuronide [extracellular space] ⇌ 3-Hydroxymorphinan O-Glucuronide [periplasm] | several | - | - | -
Glucuronate transport in via proton symport 3-Hydroxymorphinan O-Glucuronide, periplasmatic | 3-Hydroxymorphinan O-Glucuronide [periplasm] + H+ [periplasm] → 3-Hydroxymorphinan O-Glucuronide [cytosol] + H+ [cytosol] | several | - | - | -
beta-glucuronidase reaction product export 3-Hydroxymorphinan, periplasmatic | 3-Hydroxymorphinan [cytosol] → 3-Hydroxymorphinan [periplasm] | several | - | - | -
3-Hydroxymorphinan diffusion extracellular to periplasm | 3-Hydroxymorphinan [extracellular space] ⇌ 3-Hydroxymorphinan [periplasm] | several | - | - | -
4-Aminobutanoate diffusion extracellular to periplasm | 4-Aminobutanoate [extracellular space] ⇌ 4-Aminobutanoate [periplasm] | several | - | - | -
4-aminobutyrate reversible transport in via proton symport, irreversible, periplasmatic | 4-Aminobutanoate [periplasm] + H+ [periplasm] → 4-Aminobutanoate [cytosol] + H+ [cytosol] | several | - | - | -
4-aminobutyrate/glutamate antiport, periplasmatic | 4-Aminobutanoate [cytosol] + L-glutamate [periplasm] ⇌ 4-Aminobutanoate [periplasm] + L-glutamate [cytosol] | several | - | - | -
4-Aminobenzoate diffusion extracellular to periplasm | 4-Aminobenzoate [extracellular space] ⇌ 4-Aminobenzoate [periplasm] | several | - | - | -
4-aminobenzoic acid transport via proton symport, periplasmatic | 4-Aminobenzoate [periplasm] + H+ [periplasm] → 4-Aminobenzoate [cytosol] + H+ [cytosol] | several | - | - | -
4-Dehydroxytempol 1-O-Glucuronide diffusion extracellular to periplasm | 4-Dehydroxytempol 1-O-Glucuronide [extracellular space] ⇌ 4-Dehydroxytempol 1-O-Glucuronide [periplasm] | several | - | - | -
Glucuronate transport in via proton symport 4-Dehydroxytempol 1-O-Glucuronide, periplasmatic | 4-Dehydroxytempol 1-O-Glucuronide [periplasm] + H+ [periplasm] → 4-Dehydroxytempol 1-O-Glucuronide [cytosol] + H+ [cytosol] | several | - | - | -
beta-glucuronidase reaction product export 4-Dehydroxytempol, periplasmatic | 4-Dehydroxytempol [cytosol] → 4-Dehydroxytempol [periplasm] | several | - | - | -
4-Dehydroxytempol diffusion extracellular to periplasm | 4-Dehydroxytempol [extracellular space] ⇌ 4-Dehydroxytempol [periplasm] | several | - | - | -
4-OH-midazolam-glucuronide diffusion extracellular to periplasm | 4-OH-midazolam-glucuronide [extracellular space] ⇌ 4-OH-midazolam-glucuronide [periplasm] | several | - | - | -
Glucuronate transport in via proton symport 4-OH-midazolam-glucuronide, periplasmatic | 4-OH-midazolam-glucuronide [periplasm] + H+ [periplasm] → 4-OH-midazolam-glucuronide [cytosol] + H+ [cytosol] | several | - | - | -
beta-glucuronidase reaction product export 4-OH-midazolam, periplasmatic | 4-OH-midazolam [cytosol] → 4-OH-midazolam [periplasm] | several | - | - | -
4-OH-midazolam diffusion extracellular to periplasm | 4-OH-midazolam [extracellular space] ⇌ 4-OH-midazolam [periplasm] | several | - | - | -
4-Hydroxydiclofenac Glucuronide diffusion extracellular to periplasm | 4-Hydroxydiclofenac Glucuronide [extracellular space] ⇌ 4-Hydroxydiclofenac Glucuronide [periplasm] | several | - | - | -
Glucuronate transport in via proton symport 4-Hydroxydiclofenac Glucuronide, periplasmatic | 4-Hydroxydiclofenac Glucuronide [periplasm] + H+ [periplasm] → 4-Hydroxydiclofenac Glucuronide [cytosol] + H+ [cytosol] | several | - | - | -
beta-glucuronidase reaction product export 4-Hydroxydiclofenac, periplasmatic | 4-Hydroxydiclofenac [cytosol] → 4-Hydroxydiclofenac [periplasm] | several | - | - | -
4-Hydroxydiclofenac diffusion extracellular to periplasm | 4-Hydroxydiclofenac [extracellular space] ⇌ 4-Hydroxydiclofenac [periplasm] | several | - | - | -
4-Hydroxybenzyl Ketoprofen Glucuronide diffusion extracellular to periplasm | 4-Hydroxybenzyl Ketoprofen Glucuronide [extracellular space] ⇌ 4-Hydroxybenzyl Ketoprofen Glucuronide [periplasm] | several | - | - | -
Glucuronate transport in via proton symport 4-Hydroxybenzyl Ketoprofen Glucuronide, periplasmatic | 4-Hydroxybenzyl Ketoprofen Glucuronide [periplasm] + H+ [periplasm] → 4-Hydroxybenzyl Ketoprofen Glucuronide [cytosol] + H+ [cytosol] | several | - | - | -
beta-glucuronidase reaction product export 4-Hydroxybenzyl Ketoprofen, periplasmatic | 4-Hydroxybenzyl Ketoprofen [cytosol] → 4-Hydroxybenzyl Ketoprofen [periplasm] | several | - | - | -
4-Hydroxybenzyl Ketoprofen diffusion extracellular to periplasm | 4-Hydroxybenzyl Ketoprofen [extracellular space] ⇌ 4-Hydroxybenzyl Ketoprofen [periplasm] | several | - | - | -
4-Hydroxy Levamisole Glucuronide diffusion extracellular to periplasm | 4-Hydroxy Levamisole Glucuronide [extracellular space] ⇌ 4-Hydroxy Levamisole Glucuronide [periplasm] | several | - | - | -
Glucuronate transport in via proton symport 4-Hydroxy Levamisole Glucuronide, periplasmatic | 4-Hydroxy Levamisole Glucuronide [periplasm] + H+ [periplasm] → 4-Hydroxy Levamisole Glucuronide [cytosol] + H+ [cytosol] | several | - | - | -
beta-glucuronidase reaction product export 4-Hydroxy Levamisole (M1), periplasmatic | 4-Hydroxy Levamisole (M1) [cytosol] → 4-Hydroxy Levamisole (M1) [periplasm] | several | - | - | -
4-Hydroxy Levamisole (M1) diffusion extracellular to periplasm | 4-Hydroxy Levamisole (M1) [extracellular space] ⇌ 4-Hydroxy Levamisole (M1) [periplasm] | several | - | - | -
4-Hydroxymethamphetamine Glucuronide diffusion extracellular to periplasm | 4-Hydroxymethamphetamine Glucuronide [extracellular space] ⇌ 4-Hydroxymethamphetamine Glucuronide [periplasm] | several | - | - | -
Glucuronate transport in via proton symport 4-Hydroxymethamphetamine Glucuronide, periplasmatic | 4-Hydroxymethamphetamine Glucuronide [periplasm] + H+ [periplasm] → 4-Hydroxymethamphetamine Glucuronide [cytosol] + H+ [cytosol] | several | - | - | -
beta-glucuronidase reaction product export 4-Hydroxymethamphetamine, periplasmatic | 4-Hydroxymethamphetamine [cytosol] → 4-Hydroxymethamphetamine [periplasm] | several | - | - | -
4-Hydroxymethamphetamine diffusion extracellular to periplasm | 4-Hydroxymethamphetamine [extracellular space] ⇌ 4-Hydroxymethamphetamine [periplasm] | several | - | - | -
4-Hydroxypropranolol Glucuronide diffusion extracellular to periplasm | 4-Hydroxypropranolol Glucuronide [extracellular space] ⇌ 4-Hydroxypropranolol Glucuronide [periplasm] | several | - | - | -
Glucuronate transport in via proton symport 4-Hydroxypropranolol Glucuronide, periplasmatic | 4-Hydroxypropranolol Glucuronide [periplasm] + H+ [periplasm] → 4-Hydroxypropranolol Glucuronide [cytosol] + H+ [cytosol] | several | - | - | -
beta-glucuronidase reaction product export 4-Hydroxypropanolol, periplasmatic | 4-Hydroxypropanolol [cytosol] → 4-Hydroxypropanolol [periplasm] | several | - | - | -
4-Hydroxypropanolol diffusion extracellular to periplasm | 4-Hydroxypropanolol [extracellular space] ⇌ 4-Hydroxypropanolol [periplasm] | several | - | - | -
4-Hydroxy Triazolam Glucuronide diffusion extracellular to periplasm | 4-Hydroxy Triazolam Glucuronide [extracellular space] ⇌ 4-Hydroxy Triazolam Glucuronide [periplasm] | several | - | - | -
Glucuronate transport in via proton symport 4-Hydroxy Triazolam Glucuronide, periplasmatic | 4-Hydroxy Triazolam Glucuronide [periplasm] + H+ [periplasm] → 4-Hydroxy Triazolam Glucuronide [cytosol] + H+ [cytosol] | several | - | - | -
beta-glucuronidase reaction product export 4-Hydroxytriazolam, periplasmatic | 4-Hydroxytriazolam [cytosol] → 4-Hydroxytriazolam [periplasm] | several | - | - | -
4-Hydroxytriazolam diffusion extracellular to periplasm | 4-Hydroxytriazolam [extracellular space] ⇌ 4-Hydroxytriazolam [periplasm] | several | - | - | -
4-Hydroxyvoriconazole Glucuronide diffusion extracellular to periplasm | 4-Hydroxyvoriconazole Glucuronide [extracellular space] ⇌ 4-Hydroxyvoriconazole Glucuronide [periplasm] | several | - | - | -
Glucuronate transport in via proton symport 4-Hydroxyvoriconazole Glucuronide, periplasmatic | 4-Hydroxyvoriconazole Glucuronide [periplasm] + H+ [periplasm] → 4-Hydroxyvoriconazole Glucuronide [cytosol] + H+ [cytosol] | several | - | - | -
beta-glucuronidase reaction product export 4-Hydroxyvoriconazole, periplasmatic | 4-Hydroxyvoriconazole [cytosol] → 4-Hydroxyvoriconazole [periplasm] | several | - | - | -
4-Hydroxyvoriconazole diffusion extracellular to periplasm | 4-Hydroxyvoriconazole [extracellular space] ⇌ 4-Hydroxyvoriconazole [periplasm] | several | - | - | -
5-aminosalicylic acid (Mesalamine) diffusion extracellular to periplasm | 5-Aminosalicylic Acid (Mesalamine) [extracellular space] ⇌ 5-Aminosalicylic Acid (Mesalamine) [periplasm] | several | - | - | -
5-aminosalicylic acid permease, periplasmatic | 5-Aminosalicylic Acid (Mesalamine) [periplasm] ⇌ 5-Aminosalicylic Acid (Mesalamine) [cytosol] | several | - | - | -
5-Fluorouracil diffusion extracellular to periplasm | 5-Fluorouracil [extracellular space] ⇌ 5-Fluorouracil [periplasm] | several | - | - | -
5-Fluorouracil transport via Faciliated Diffusion, periplasmatic | 5-Fluorouracil [periplasm] ⇌ 5-Fluorouracil [cytosol] | several | - | - | -
5-Methyltetrahydrofolate diffusion extracellular to periplasm | 5-Methyltetrahydrofolate [extracellular space] ⇌ 5-Methyltetrahydrofolate [periplasm] | several | - | - | -
5-hydroxy-fluvastatin-glucuronide diffusion extracellular to periplasm | 5-hydroxy-fluvastatin-glucuronide [extracellular space] ⇌ 5-hydroxy-fluvastatin-glucuronide [periplasm] | several | - | - | -
Glucuronate transport in via proton symport 5-hydroxy-fluvastatin-glucuronide, periplasmatic | 5-hydroxy-fluvastatin-glucuronide [periplasm] + H+ [periplasm] → 5-hydroxy-fluvastatin-glucuronide [cytosol] + H+ [cytosol] | several | - | - | -
beta-glucuronidase reaction product export 5-hydroxy-fluvastatin, periplasmatic | 5-hydroxy-fluvastatin [cytosol] → 5-hydroxy-fluvastatin [periplasm] | several | - | - | -
5-hydroxy-fluvastatin diffusion extracellular to periplasm | 5-hydroxy-fluvastatin [extracellular space] ⇌ 5-hydroxy-fluvastatin [periplasm] | several | - | - | -
5-Hydroxy-Sulfapyridine-O-Glucuronide diffusion extracellular to periplasm | 5-Hydroxy-Sulfapyridine-O-Glucuronide [extracellular space] ⇌ 5-Hydroxy-Sulfapyridine-O-Glucuronide [periplasm] | several | - | - | -
Glucuronate transport in via proton symport 5-Hydroxy-Sulfapyridine-O-Glucuronide, periplasmatic | 5-Hydroxy-Sulfapyridine-O-Glucuronide [periplasm] + H+ [periplasm] → 5-Hydroxy-Sulfapyridine-O-Glucuronide [cytosol] + H+ [cytosol] | several | - | - | -
beta-glucuronidase reaction product export 5-Hydroxy-Sulfapyridine, periplasmatic | 5-Hydroxy-Sulfapyridine [cytosol] → 5-Hydroxy-Sulfapyridine [periplasm] | several | - | - | -
5-Hydroxy-Sulfapyridine diffusion extracellular to periplasm | 5-Hydroxy-Sulfapyridine [extracellular space] ⇌ 5-Hydroxy-Sulfapyridine [periplasm] | several | - | - | -
6-beta-OH-gliclazide-glucuronide diffusion extracellular to periplasm | 6-beta-OH-gliclazide-glucuronide [extracellular space] ⇌ 6-beta-OH-gliclazide-glucuronide [periplasm] | several | - | - | -
Glucuronate transport in via proton symport 6-beta-OH-gliclazide-glucuronide, periplasmatic | 6-beta-OH-gliclazide-glucuronide [periplasm] + H+ [periplasm] → 6-beta-OH-gliclazide-glucuronide [cytosol] + H+ [cytosol] | several | - | - | -
beta-glucuronidase reaction product export 6-beta-OH-gliclazide, periplasmatic | 6-beta-OH-gliclazide [cytosol] → 6-beta-OH-gliclazide [periplasm] | several | - | - | -
6-beta-OH-gliclazide diffusion extracellular to periplasm | 6-beta-OH-gliclazide [extracellular space] ⇌ 6-beta-OH-gliclazide [periplasm] | several | - | - | -
6-hydroxy-fluvastatin-glucuronide diffusion extracellular to periplasm | 6-hydroxy-fluvastatin-glucuronide [extracellular space] ⇌ 6-hydroxy-fluvastatin-glucuronide [periplasm] | several | - | - | -
Glucuronate transport in via proton symport 6-hydroxy-fluvastatin-glucuronide, periplasmatic | 6-hydroxy-fluvastatin-glucuronide [periplasm] + H+ [periplasm] → 6-hydroxy-fluvastatin-glucuronide [cytosol] + H+ [cytosol] | several | - | - | -
beta-glucuronidase reaction product export 6-hydroxy-fluvastatin, periplasmatic | 6-hydroxy-fluvastatin [cytosol] → 6-hydroxy-fluvastatin [periplasm] | several | - | - | -
6-hydroxy-fluvastatin diffusion extracellular to periplasm | 6-hydroxy-fluvastatin [extracellular space] ⇌ 6-hydroxy-fluvastatin [periplasm] | several | - | - | -
7-Aminoclonazepam diffusion extracellular to periplasm | 7-Aminoclonazepam [extracellular space] ⇌ 7-Aminoclonazepam [periplasm] | several | - | - | -
7-beta-OH-gliclazide-glucuronide diffusion extracellular to periplasm | 7-beta-OH-gliclazide-glucuronide [extracellular space] ⇌ 7-beta-OH-gliclazide-glucuronide [periplasm] | several | - | - | -
Glucuronate transport in via proton symport (in),7-beta-OH-gliclazide-glucuronide, periplasmatic | 7-beta-OH-gliclazide-glucuronide [periplasm] + H+ [periplasm] → 7-beta-OH-gliclazide-glucuronide [cytosol] + H+ [cytosol] | several | - | - | -
beta-glucuronidase reaction product export,7-beta-OH-gliclazide, periplasmatic | 7-beta-OH-gliclazide [cytosol] → 7-beta-OH-gliclazide [periplasm] | several | - | - | -
7-beta-OH-gliclazide diffusion extracellular to periplasm | 7-beta-OH-gliclazide [extracellular space] ⇌ 7-beta-OH-gliclazide [periplasm] | several | - | - | -
7-Dehydrochenodeoxycholate diffusion extracellular to periplasm | 7-Dehydrochenodeoxycholate [extracellular space] ⇌ 7-Dehydrochenodeoxycholate [periplasm] | several | - | - | -
3alpha,12alpha-Dihydroxy-7-oxo-5beta-cholanate diffusion extracellular to periplasm | 3alpha,12alpha-Dihydroxy-7-oxo-5beta-cholanate [extracellular space] ⇌ 3alpha,12alpha-Dihydroxy-7-oxo-5beta-cholanate [periplasm] | several | - | - | -
Bile acid transport, 7-Dehydrocholate, periplasmatic | 3alpha,12alpha-Dihydroxy-7-oxo-5beta-cholanate [periplasm] + H+ [periplasm] ⇌ 3alpha,12alpha-Dihydroxy-7-oxo-5beta-cholanate [cytosol] + H+ [cytosol] | several | - | - | -
7-hydroxy-Efavirenz Glucuronide diffusion extracellular to periplasm | 7-hydroxy-Efavirenz Glucuronide [extracellular space] ⇌ 7-hydroxy-Efavirenz Glucuronide [periplasm] | several | - | - | -
Glucuronate transport in via proton symport 7-hydroxy-Efavirenz Glucuronide, periplasmatic | 7-hydroxy-Efavirenz Glucuronide [periplasm] + H+ [periplasm] → 7-hydroxy-Efavirenz Glucuronide [cytosol] + H+ [cytosol] | several | - | - | -
beta-glucuronidase reaction product export 7-hydroxy-Efavirenz, periplasmatic | 7-hydroxy-Efavirenz [cytosol] → 7-hydroxy-Efavirenz [periplasm] | several | - | - | -
7-hydroxy-Efavirenz diffusion extracellular to periplasm | 7-hydroxy-Efavirenz [extracellular space] ⇌ 7-hydroxy-Efavirenz [periplasm] | several | - | - | -
8,14-Dihydroxyefavirenz Glucuronide diffusion extracellular to periplasm | 8,14-Dihydroxyefavirenz Glucuronide [extracellular space] ⇌ 8,14-Dihydroxyefavirenz Glucuronide [periplasm] | several | - | - | -
Glucuronate transport in via proton symport 8 14-Dihydroxyefavirenz Glucuronide, periplasmatic | 8,14-Dihydroxyefavirenz Glucuronide [periplasm] + H+ [periplasm] → 8,14-Dihydroxyefavirenz Glucuronide [cytosol] + H+ [cytosol] | several | - | - | -
beta-glucuronidase reaction product export 8 14-Dihydroxyefavirenz, periplasmatic | 8,14-Dihydroxyefavirenz [cytosol] → 8,14-Dihydroxyefavirenz [periplasm] | several | - | - | -
8,14-Dihydroxyefavirenz diffusion extracellular to periplasm | 8,14-Dihydroxyefavirenz [extracellular space] ⇌ 8,14-Dihydroxyefavirenz [periplasm] | several | - | - | -
8-hydroxy-Efavirenz Glucuronide diffusion extracellular to periplasm | 8-hydroxy-Efavirenz Glucuronide [extracellular space] ⇌ 8-hydroxy-Efavirenz Glucuronide [periplasm] | several | - | - | -
Glucuronate transport in via proton symport 8-hydroxy-Efavirenz Glucuronide, periplasmatic | 8-hydroxy-Efavirenz Glucuronide [periplasm] + H+ [periplasm] → 8-hydroxy-Efavirenz Glucuronide [cytosol] + H+ [cytosol] | several | - | - | -
beta-glucuronidase reaction product export 8-hydroxy-Efavirenz, periplasmatic | 8-hydroxy-Efavirenz [cytosol] → 8-hydroxy-Efavirenz [periplasm] | several | - | - | -
8-hydroxy-Efavirenz diffusion extracellular to periplasm | 8-hydroxy-Efavirenz [extracellular space] ⇌ 8-hydroxy-Efavirenz [periplasm] | several | - | - | -
N-Acetyl-5-Aminosalicylic Acid permease, periplasmatic | N-Acetyl-5-Aminosalicylic Acid [cytosol] ⇌ N-Acetyl-5-Aminosalicylic Acid [periplasm] | several | - | - | -
N-Acetyl-5-Aminosalicylic Acid diffusion extracellular to periplasm | N-Acetyl-5-Aminosalicylic Acid [extracellular space] ⇌ N-Acetyl-5-Aminosalicylic Acid [periplasm] | several | - | - | -
acetaldehyde diffusion extracellular to periplasm | Acetaldehyde [extracellular space] ⇌ Acetaldehyde [periplasm] | several | - | - | -
Acetaldehyde Reversible Transport, periplasmatic | Acetaldehyde [periplasm] ⇌ Acetaldehyde [cytosol] | several | - | - | -
N-acetyl-D-glucosamine diffusion extracellular to periplasm | N-acetyl-D-glucosamine [extracellular space] ⇌ N-acetyl-D-glucosamine [periplasm] | several | - | - | -
N-Acetyl-D-glucosamine transport via PEP:Pyr PTS, periplasmatic | N-acetyl-D-glucosamine [periplasm] + Phosphoenolpyruvate [cytosol] → N-acetyl-D-glucosamine 6-phosphate(2-) [cytosol] + Pyruvate [cytosol] | several | - | - | -
N-Acetylisoniazid permease, periplasmatic | N-Acetylisoniazid [cytosol] ⇌ N-Acetylisoniazid [periplasm] | several | - | - | -
N-Acetylisoniazid diffusion extracellular to periplasm | N-Acetylisoniazid [extracellular space] ⇌ N-Acetylisoniazid [periplasm] | several | - | - | -
Acetaminophen glucuronide diffusion extracellular to periplasm | Acetaminophen glucuronide [extracellular space] ⇌ Acetaminophen glucuronide [periplasm] | several | - | - | -
Glucuronate transport in via proton symport Acetaminophen glucuronide, periplasmatic | Acetaminophen glucuronide [periplasm] + H+ [periplasm] → Acetaminophen glucuronide [cytosol] + H+ [cytosol] | several | - | - | -
Acetaminophen Glucuronide diffusion extracellular to periplasm | Acetaminophen Glucuronide [extracellular space] ⇌ Acetaminophen Glucuronide [periplasm] | several | - | - | -
Glucuronate transport in via proton symport Acetaminophen Glucuronide, periplasmatic | Acetaminophen Glucuronide [periplasm] + H+ [periplasm] → Acetaminophen Glucuronide [cytosol] + H+ [cytosol] | several | - | - | -
beta-glucuronidase reaction product export Acetaminophen, periplasmatic | acetaminophen/ paracetamol [cytosol] → acetaminophen/ paracetamol [periplasm] | several | - | - | -
acetaminophen/ paracetamol diffusion extracellular to periplasm | acetaminophen/ paracetamol [extracellular space] ⇌ acetaminophen/ paracetamol [periplasm] | several | - | - | -
Acetyl 4-Aminobenzoylglycine Glucuronide diffusion extracellular to periplasm | Acetyl 4-Aminobenzoylglycine Glucuronide [extracellular space] ⇌ Acetyl 4-Aminobenzoylglycine Glucuronide [periplasm] | several | - | - | -
Glucuronate transport in via proton symport Acetyl 4-Aminobenzoylglycine Glucuronide, periplasmatic | Acetyl 4-Aminobenzoylglycine Glucuronide [periplasm] + H+ [periplasm] → Acetyl 4-Aminobenzoylglycine Glucuronide [cytosol] + H+ [cytosol] | several | - | - | -
beta-glucuronidase reaction product export Acetyl 4-Aminobenzoylglycine, periplasmatic | Acetyl 4-Aminobenzoylglycine [cytosol] → Acetyl 4-Aminobenzoylglycine [periplasm] | several | - | - | -
Acetyl 4-Aminobenzoylglycine diffusion extracellular to periplasm | Acetyl 4-Aminobenzoylglycine [extracellular space] ⇌ Acetyl 4-Aminobenzoylglycine [periplasm] | several | - | - | -
acetate diffusion extracellular to periplasm | Acetate [extracellular space] ⇌ Acetate [periplasm] | several | - | - | -
acetate transporter, periplasmatic | Acetate [periplasm] ⇌ Acetate [cytosol] | several | - | - | -
Adenosine diffusion extracellular to periplasm | Adenosine [extracellular space] ⇌ Adenosine [periplasm] | several | - | - | -
Adenosine Transport Cnt3, periplasmatic | Adenosine [periplasm] + H+ [periplasm] ⇌ Adenosine [cytosol] + H+ [cytosol] | several | - | - | -
Adenosylcobalamin diffusion extracellular to periplasm | Adenosylcobalamin [extracellular space] ⇌ Adenosylcobalamin [periplasm] | several | - | - | -
Adenosylcobalamin transport via ABC system, periplasmatic | Adenosylcobalamin [periplasm] + ATP [cytosol] + H2O [cytosol] → Adenosylcobalamin [cytosol] + ADP [cytosol] + H+ [cytosol] + phosphate [cytosol] | several | - | - | -
Release of B12 by SIMPle Diffusion, periplasmatic | Adenosylcobalamin [cytosol] → Adenosylcobalamin [periplasm] | several | - | - | -
2-Oxoglutarate diffusion extracellular to periplasm | 2-Oxoglutarate [extracellular space] ⇌ 2-Oxoglutarate [periplasm] | several | - | - | -
2-oxoglutarate reversible transport via symport, periplasmatic | 2-Oxoglutarate [periplasm] + H+ [periplasm] ⇌ 2-Oxoglutarate [cytosol] + H+ [cytosol] | several | - | - | -
L-alanyl-L-aspartate diffusion extracellular to periplasm | L-alanyl-L-aspartate [extracellular space] ⇌ L-alanyl-L-aspartate [periplasm] | several | - | - | -
L-alanyl-L-aspartate transport via ABC system, periplasmatic | L-alanyl-L-aspartate [periplasm] + ATP [cytosol] + H2O [cytosol] → ADP [cytosol] + L-alanyl-L-aspartate [cytosol] + H+ [cytosol] + phosphate [cytosol] | several | - | - | -